One subsystem of Path2Models BMID000000142499, a genome-scale metabolic model of Candidatus Kinetoplastibacterium galatii TCC219: 2 reactions and 2 genes.
The model assigns no subsystems; reactions are grouped by the KEGG pathway of their KEGG reaction, so a group may be only a fragment of its pathway. Arrows are two-way because the pipeline did not curate directions.

reaction | equation | compartment | EC | gene rule | PMID
L-cysteine:[ThiI] sulfurtransferase | L-cysteine zwitterion + [Enzyme]-cysteine ⇌ L-alanine zwitterion + [Enzyme]-S-sulfanylcysteine | intracellular | 2.8.1.7 | ST1E_0541 | -
1-Deoxy-D-xylulose-5-phosphate pyruvate-lyase (carboxylating) | H(+) + pyruvate + D-glyceraldehyde 3-phosphate ⇌ CO(2) + 1-deoxy-D-xylulose 5-phosphate(2-) | intracellular | 2.2.1.7 | ST1E_0707 | -

Genes: ST1E_0541, ST1E_0707

Subsystem: Thiamine metabolism